Path2Models BMID000000141222: Zeatin biosynthesis
Organism: Geobacillus sp. (strain Y412MC61)
1 reaction and 1 gene.
The model assigns no subsystems; reactions are grouped by the KEGG pathway of their KEGG reaction, so a group may be only a fragment of its pathway. Arrows are two-way because the pipeline did not curate directions.

reaction | equation | compartment | EC | gene rule | PMID
delta2-isopentenyl-diphosphate:tRNA isopentenyltransferase | Dimethylallyl diphosphate + polynucleotide ⇌ diphosphate(3-) + tRNA containing 6-isopentenyladenosine | intracellular | 2.5.1.75, 2.5.1.8 | GYMC61_2102 | -